# Thiamine metabolism - Bacillus amyloliquefaciens DSM 7
KEGG pathway bao00730
Organism: Bacillus amyloliquefaciens DSM 7 (Prokaryotes > Bacteria > Bacilli > Bacillus)
Projected from a reference pathway through KEGG orthologs, so not all of it need apply to this organism.
Class: Metabolism > Metabolism of cofactors and vitamins

Thiamine biosynthesis, prokaryotes, AIR (+ DXP/glycine) => TMP/TPP (module M00895, complete in this genome)
1) Sulfur-carrier protein => Adenylyl-[sulfur-carrier protein]. Sulfur-carrier protein + ATP <=> Adenylyl-[sulfur-carrier protein] + Diphosphate (R07459, EC 2.7.7.73). Catalysed by sulfur carrier protein ThiS adenylyltransferase: thiF1 (BAMF_1244).
2) Adenylyl-[sulfur-carrier protein] => Thiocarboxy-[sulfur-carrier protein]. [Enzyme]-S-sulfanylcysteine + Adenylyl-[sulfur-carrier protein] + Reduced acceptor <=> AMP + Thiocarboxy-[sulfur-carrier protein] + [Enzyme]-cysteine + Acceptor (R07461, EC 2.8.1.4). Catalysed by tRNA uracil 4-sulfurtransferase: thiI (BAMF_2750).
3) New starting compound: Glycine => Iminoglycine. Glycine + Oxygen <=> Iminoglycine + Hydrogen peroxide (R07463, EC 1.4.3.19). Catalysed by glycine oxidase: thiO (BAMF_1241).
4) 1-Deoxy-D-xylulose 5-phosphate + Iminoglycine + Thiocarboxy-[sulfur-carrier protein] => 2-[(2R,5Z)-2-Carboxy-4-methylthiazol-5(2H)-ylidene]ethyl phosphate. 1-Deoxy-D-xylulose 5-phosphate + Iminoglycine + Thiocarboxy-[sulfur-carrier protein] <=> 2-[(2R,5Z)-2-Carboxy-4-methylthiazol-5(2H)-ylidene]ethyl phosphate + Sulfur-carrier protein + 2 H2O (R10247, EC 2.8.1.10). Catalysed by thiazole synthase: thiG (BAMF_1243).
5) 2-[(2R,5Z)-2-Carboxy-4-methylthiazol-5(2H)-ylidene]ethyl phosphate <=> 2-(2-Carboxy-4-methylthiazol-5-yl)ethyl phosphate (R09977, EC 5.3.99.10). Catalysed by thiazole tautomerase (transcriptional regulator TenI): tenI (BAMF_1240).
6) New starting compound: Aminoimidazole ribotide => 4-Amino-2-methyl-5-(phosphooxymethyl)pyrimidine. Aminoimidazole ribotide + S-Adenosyl-L-methionine <=> 4-Amino-2-methyl-5-(phosphooxymethyl)pyrimidine + 5'-Deoxyadenosine + L-Methionine + Formate + CO (R03472, EC 4.1.99.17). Catalysed by phosphomethylpyrimidine synthase: thiC (BAMF_0969).
7) 4-Amino-2-methyl-5-(phosphooxymethyl)pyrimidine => 4-Amino-5-hydroxymethyl-2-methylpyrimidine diphosphate. ATP + 4-Amino-2-methyl-5-(phosphooxymethyl)pyrimidine <=> ADP + 4-Amino-5-hydroxymethyl-2-methylpyrimidine diphosphate (R04509, EC 2.7.4.7). Catalysed by hydroxymethylpyrimidine/phosphomethylpyrimidine kinase: thiD (BAMF_1245).
8) 4-Amino-5-hydroxymethyl-2-methylpyrimidine diphosphate + 2-(2-Carboxy-4-methylthiazol-5-yl)ethyl phosphate => Thiamin monophosphate. 4-Amino-5-hydroxymethyl-2-methylpyrimidine diphosphate + 2-(2-Carboxy-4-methylthiazol-5-yl)ethyl phosphate <=> Thiamin monophosphate + Diphosphate + CO2 (R10712, EC 2.5.1.3). Catalysed by thiamine-phosphate pyrophosphorylase: thiE (BAMF_3666).
9) Thiamin monophosphate => Thiamin diphosphate. ATP + Thiamin monophosphate <=> ADP + Thiamin diphosphate (R00617, EC 2.7.4.16). Catalysed by thiamine-monophosphate kinase: thiL (BAMF_0527).

Thiamine salvage pathway, HMP/HET => TMP (module M00899, complete in this genome)
1) 5-(2-Hydroxyethyl)-4-methylthiazole => 4-Methyl-5-(2-phosphooxyethyl)thiazole. ATP + 5-(2-Hydroxyethyl)-4-methylthiazole <=> ADP + 4-Methyl-5-(2-phosphooxyethyl)thiazole (R04448, EC 2.7.1.50). Catalysed by hydroxyethylthiazole kinase: thiM (BAMF_3667).
2) New starting compound: 4-Amino-5-hydroxymethyl-2-methylpyrimidine => 4-Amino-2-methyl-5-(phosphooxymethyl)pyrimidine. ATP + 4-Amino-5-hydroxymethyl-2-methylpyrimidine <=> ADP + 4-Amino-2-methyl-5-(phosphooxymethyl)pyrimidine (R03471, EC 2.7.1.49). Catalysed by hydroxymethylpyrimidine/phosphomethylpyrimidine kinase: thiD.
3) 4-Amino-2-methyl-5-(phosphooxymethyl)pyrimidine => 4-Amino-5-hydroxymethyl-2-methylpyrimidine diphosphate. Reaction R04509 (thiD), as in step 7 of module M00895.
4) 4-Amino-5-hydroxymethyl-2-methylpyrimidine diphosphate + 4-Methyl-5-(2-phosphooxyethyl)thiazole => Thiamin monophosphate. 4-Amino-5-hydroxymethyl-2-methylpyrimidine diphosphate + 4-Methyl-5-(2-phosphooxyethyl)thiazole <=> Diphosphate + Thiamin monophosphate (R03223, EC 2.5.1.3). Catalysed by thiamine-phosphate pyrophosphorylase: thiE.

Further reactions
* Thiamin monophosphate => Thiamine. Thiamin monophosphate + H2O <=> Thiamine + Orthophosphate (R02135, EC 3.1.3.1, 3.1.3.100). Catalysed by alkaline phosphatase: phoA (BAMF_1037); ribosome biogenesis GTPase / thiamine phosphate phosphatase: cpgA (BAMF_1650).
* Thiamine => Thiamin diphosphate. ATP + Thiamine <=> AMP + Thiamin diphosphate (R00619, EC 2.7.6.2). Catalysed by thiamine pyrophosphokinase: thiN (BAMF_1652).
* Thiamin diphosphate => Thiamin monophosphate. Thiamin diphosphate + H2O <=> Thiamin monophosphate + Orthophosphate (R00615, EC 3.6.1.-). Catalysed by ribosome biogenesis GTPase / thiamine phosphate phosphatase: cpgA.
* Thiamin diphosphate => Thiamin triphosphate. Thiamin diphosphate + ADP <=> Thiamin triphosphate + AMP (R11319, EC 2.7.4.3). Catalysed by adenylate kinase: adk (BAMF_0137).
* Thiamine => 4-Amino-5-hydroxymethyl-2-methylpyrimidine + 5-(2-Hydroxyethyl)-4-methylthiazole. Thiamine + H2O <=> 4-Amino-5-hydroxymethyl-2-methylpyrimidine + 5-(2-Hydroxyethyl)-4-methylthiazole + H+ (R02133, EC 3.5.99.2). Catalysed by thiaminase (transcriptional activator TenA): tenA (BAMF_1239).
* N-Formyl-4-amino-5-aminomethyl-2-methylpyrimidine => 4-Amino-5-aminomethyl-2-methylpyrimidine. N-Formyl-4-amino-5-aminomethyl-2-methylpyrimidine + H2O <=> 4-Amino-5-aminomethyl-2-methylpyrimidine + Formate (R11313, EC 3.5.1.-). Catalysed by formylaminopyrimidine deformylase: thiQ (BAMF_1606).
* 4-Amino-5-aminomethyl-2-methylpyrimidine => 4-Amino-5-hydroxymethyl-2-methylpyrimidine. 4-Amino-5-aminomethyl-2-methylpyrimidine + H2O <=> 4-Amino-5-hydroxymethyl-2-methylpyrimidine + Ammonia (R09993, EC 3.5.99.2). Catalysed by thiaminase (transcriptional activator TenA): tenA.
* D-Glyceraldehyde 3-phosphate + Pyruvate => 1-Deoxy-D-xylulose 5-phosphate. Pyruvate + D-Glyceraldehyde 3-phosphate <=> 1-Deoxy-D-xylulose 5-phosphate + CO2 (R05636, EC 2.2.1.7). Catalysed by 1-deoxy-D-xylulose-5-phosphate synthase: dxs (BAMF_2331).
* [Enzyme]-cysteine + L-Cysteine => [Enzyme]-S-sulfanylcysteine. [Enzyme]-cysteine + L-Cysteine <=> [Enzyme]-S-sulfanylcysteine + L-Alanine (R07460, EC 2.8.1.7). Catalysed by cysteine desulfurase: iscS1 (BAMF_2561), nifS (BAMF_2594), iscS3 (BAMF_2751).

Modules complete in this genome
* Thiamine salvage pathway, HMP/HET => TMP (M00899)
* Thiamine biosynthesis, prokaryotes, AIR (+ DXP/glycine) => TMP/TPP (M00895)
